Alanine and aspartate metabolism in Bacillus cereus VDM034
Subsystem of AGORA2 Bacillus cereus VDM034, a genome-scale metabolic model of Bacillus cereus VDM034, version 2.01. It holds 15 reactions and 36 genes.

reaction | equation | compartment | EC | gene rule | PMID
ALAD_L: L-alanine dehydrogenase | L-alanine + Water + Nicotinamide adenine dinucleotide => proton + Nicotinamide adenine dinucleotide - reduced + Ammonium + Pyruvate | cytosol | 1.4.1.1 | 1053248.3.86.peg or 1053248.3.3962.peg or 1053248.3.5728.peg or 1053248.3.5937.peg | -
L_ALAOPAT: ala-L[c]:3-oxopropanoate aminotransferase | 2-methyl-3-oxopropanoate + L-alanine <=> (S)-3-aminoisobutyric acid + Pyruvate | cytosol | 2.6.1.18 | WP_002191188.1 or WP_002189501.1 | -
ALAR: Alanine Racemase | L-alanine <=> D-alanine | cytosol | 5.1.1.1 | 1053248.3.1525.peg or 1053248.3.5487.peg | -
ALAALA: D-alanine--D-alanine ligase (EC 6.3.2.4) | 2 D-alanine + ATP => ADP + D-Alanyl-D-alanine + proton + hydrogenphosphate | cytosol | 6.3.2.4 | - | -
DAAD: D-Amino acid dehydrogenase | D-alanine + Flavin adenine dinucleotide oxidized + Water => Flavin adenine dinucleotide reduced + Ammonium + Pyruvate | cytosol | 1.4.99.1 | IKO_RS09865 | -
DASPAT: D-Aspartate:2-oxoglutarate aminotransferase | 4-hydroxy-2-oxoglutarate(2-) + D-aspartate <=> erythro-4-hydroxy-L-glutamate(1-) + Oxaloacetate | cytosol | - | WP_002189501.1 or WP_002191188.1 | -
ASPTA: Aspartate Transaminase | 2-Oxoglutarate + L-aspartate <=> L-glutamate + Oxaloacetate | cytosol | 2.6.1.1 | 1053248.3.1057.peg or 1053248.3.1443.peg or 1053248.3.1998.peg or 1053248.3.2007.peg or 1053248.3.2075.peg or 1053248.3.2134.peg or 1053248.3.2474.peg or 1053248.3.3092.peg or 1053248.3.3109.peg or 1053248.3.4250.peg or 1053248.3.5038.peg | -
DASPO1: D-Aspartate Oxidase | D-aspartate + Water + O2 => Hydrogen peroxide + Ammonium + Oxaloacetate | cytosol | - | WP_002032609.1 | -
NACASPAH: N-Acetyl-L-Aspartate Amidohydrolase | N-acetyl-L-aspartate(2-) + Water => Acetate + L-aspartate | cytosol | 3.5.1.15 | IKO_RS08170 | -
ARGSS: Argininosuccinate Synthase | L-aspartate + ATP + L-citrulline => AMP + N(omega)-(L-Arginino)succinate + proton + Diphosphate | cytosol | 6.3.4.5 | 1053248.3.3971_23.peg | -
ARGSL: Argininosuccinate Lyase | N(omega)-(L-Arginino)succinate <=> L-arginine + Fumarate | cytosol | 4.3.2.1 | 1053248.3.2904_26.peg or 1053248.3.3970_26.peg or 1053248.3.5527_25.peg | -
ASNS1: Asparagine Synthase (Glutamine-Hydrolysing) | L-aspartate + ATP + L-glutamine + Water => AMP + L-asparagine + L-glutamate + proton + Diphosphate | cytosol | 6.3.5.4 | 1053248.3.1194_11.peg or 1053248.3.1674_11.peg or 1053248.3.4599_11.peg or 1053248.3.630_11.peg | -
r0127: L-Asparagine Amidohydrolase / Cyanoamino Acid Metabolism / Nitrogen Metabolism Ec:3.5.1.1 Ec:3.5.1.38 | L-asparagine + Water => L-aspartate + Ammonium | cytosol | 3.5.1.38 | 1053248.3.1004_15.peg | -
ASNS2: asparagine synthetase | L-aspartate + ATP + Ammonium => AMP + L-asparagine + proton + Diphosphate | cytosol | 6.3.1.1 | 1053248.3.1244.peg | -
ASPT: L-aspartase | L-aspartate => Fumarate + Ammonium | cytosol | 4.3.1.1 | WP_002188266.1 or IKO_RS00565 or IKO_RS06020 or WP_002012229.1 | -